1341656.4 (emmamglass/PATHGENN): Propanoate metabolism
Organism: Francisella tularensis subsp. tularensis str. SCHU S4 substr. NR-28534
6 reactions and 8 genes.
The model file names no subsystems; reactions are grouped by the subsystem or pathway that their identifiers have in BiGG, VMH, KEGG or MetaCyc, so a group may be only a fragment of its pathway.
Identifiers like achr:C2U31_11105 are KEGG genes, often of other species, which seem to stand in for this genome's matching genes.

- Propionate + ATP <-> Propionyl phosphate + ADP in the cytosol. ATP:propanoate phosphotransferase (EC 2.7.2.1, 2.7.2.15), encoded by achr:C2U31_11105 or ftu:FTT_1753.
- Phosphate + Propionyl-CoA <-> CoA + Propionyl phosphate in the cytosol. PTAALT-RXN (EC 2.3.1.-, 2.3.1.222, 2.3.1.8), encoded by ftu:FTT_1754.
- ATP + Propionate -> Propionyladenylate + PPi in the cytosol. ATP:propanoate adenyltransferase (EC 6.2.1.1, 6.2.1.17), encoded by ftq:RO31_0870 or ftn:FTN_0730.
- CoA + Propionyladenylate <-> AMP + H+ + Propionyl-CoA in the cytosol. Propionyladenylate:Coa Propionyltransferase (EC 6.2.1.1, 6.2.1.17), encoded by ftq:RO31_0870 or ftn:FTN_0730.
- 1-Aminocyclopropane-1-carboxylate + H2O <-> NH3 + 2-Oxobutyrate in the cytosol. 1-Aminocyclopropane-1-Carboxylate Deaminase (EC 3.5.99.7, 4.1.99.4-), encoded by ftq:RO31_0680.
- NADPH + H+ + 2-Oxopropanal <-> Acetol + NADP in the cytosol. R02528 (EC 1.1.1.-), encoded by ftm:FTM_1164 or fto:X557_05080.